KERATAN SULFATE METABOLISM in an organism or community that the file does not name
Subsystem of Reduced_model_CF_ZeLa_P8_Bio148 (LewisLabUCSD/iCHO3K), a genome-scale metabolic model of an organism or community that the file does not name. It holds 75 reactions and 12 genes.

1. alpha-fucosidase, lysosomal
   h2o + keratan sulfate i => l-fucose + keratan sulfate i, degradation product 1  (lysosome)
   Genes: Fuca1

2. glycosylasparaginase, lysosomal
   h2o + keratan sulfate i, degradation product 1 => protein-linked asparagine residue (n-glycosylation site) + keratan sulfate i, degradation product 2  (lysosome)
   Genes: Aga

3. endo-beta-N-acetylglucosaminidase, lysosomal
   h2o + keratan sulfate i, degradation product 2 => n-acetyl-d-glucosamine + keratan sulfate i, degradation product 3  (lysosome)

4. sialidase, lysosomal
   h2o + keratan sulfate i, degradation product 3 => n-acetylneuraminate + keratan sulfate i, degradation product 4  (lysosome)
   Genes: Ctsa and Glb1 and Galns and Neu1

5. galactose-6-sulfate sulfatase, lysosomal
   h2o + keratan sulfate i, degradation product 4 => proton + sulfate + keratan sulfate i, degradation product 5  (lysosome)
   Genes: Ctsa and Glb1 and Galns and Neu1

6. beta-galactosidase, lysosomal
   2 h2o + keratan sulfate i, degradation product 5 => 2 d-galactose + keratan sulfate i, degradation product 6  (lysosome)
   Genes: (Ctsa and Glb1 and Galns and Neu1) or (Ctsa and Glb1)

7. Beta-N-Acetylhexosaminidase A, Lysosomal
   3 h2o + keratan sulfate i, degradation product 6 => 2 n-acetyl-d-glucosamine + proton + sulfate + keratan sulfate i, degradation product 8  (lysosome)
   Genes: Hexa or (Hexa and LOC100756663 and LOC100756951 and LOC100766960)

8. beta-galactosidase, lysosomal
   h2o + keratan sulfate i, degradation product 8 => d-galactose + keratan sulfate i, degradation product 9  (lysosome)
   Genes: (Ctsa and Glb1 and Galns and Neu1) or (Ctsa and Glb1)

9. Beta-N-Acetylhexosaminidase A, Lysosomal
   2 h2o + keratan sulfate i, degradation product 9 => n-acetyl-d-glucosamine + proton + keratan sulfate i, degradation product 11 + sulfate  (lysosome)
   Genes: Hexa or (Hexa and LOC100756663 and LOC100756951 and LOC100766960)

10. beta-galactosidase, lysosomal
   h2o + keratan sulfate i, degradation product 11 => d-galactose + keratan sulfate i, degradation product 12  (lysosome)
   Genes: (Ctsa and Glb1 and Galns and Neu1) or (Ctsa and Glb1)

11. Beta-N-Acetylhexosaminidase A, Lysosomal
   2 h2o + keratan sulfate i, degradation product 12 => n-acetyl-d-glucosamine + proton + sulfate + keratan sulfate i, degradation product 14  (lysosome)
   Genes: Hexa or (Hexa and LOC100756663 and LOC100756951 and LOC100766960)

12. beta-galactosidase, lysosomal
   h2o + keratan sulfate i, degradation product 14 => d-galactose + keratan sulfate i, degradation product 15  (lysosome)
   Genes: (Ctsa and Glb1 and Galns and Neu1) or (Ctsa and Glb1)

13. Beta-N-Acetylhexosaminidase A, Lysosomal
   2 h2o + keratan sulfate i, degradation product 15 => n-acetyl-d-glucosamine + proton + sulfate + keratan sulfate i, degradation product 17  (lysosome)
   Genes: Hexa or (Hexa and LOC100756663 and LOC100756951 and LOC100766960)

14. beta-galactosidase, lysosomal
   h2o + keratan sulfate i, degradation product 17 => d-galactose + keratan sulfate i, degradation product 18  (lysosome)
   Genes: (Ctsa and Glb1 and Galns and Neu1) or (Ctsa and Glb1)

15. Beta-N-Acetylhexosaminidase A, Lysosomal
   2 h2o + keratan sulfate i, degradation product 18 => n-acetyl-d-glucosamine + proton + sulfate + keratan sulfate i, degradation product 20  (lysosome)
   Genes: Hexa or (Hexa and LOC100756663 and LOC100756951 and LOC100766960)

16. beta-galactosidase, lysosomal
   h2o + keratan sulfate i, degradation product 20 => d-galactose + keratan sulfate i, degradation product 21  (lysosome)
   Genes: (Ctsa and Glb1 and Galns and Neu1) or (Ctsa and Glb1)

17. Beta-N-Acetylhexosaminidase A, Lysosomal
   2 h2o + keratan sulfate i, degradation product 21 => n-acetyl-d-glucosamine + proton + sulfate + keratan sulfate i, degradation product 23  (lysosome)
   Genes: Hexa or (Hexa and LOC100756663 and LOC100756951 and LOC100766960)

18. beta-galactosidase, lysosomal
   h2o + keratan sulfate i, degradation product 23 => d-galactose + keratan sulfate i, degradation product 24  (lysosome)
   Genes: (Ctsa and Glb1 and Galns and Neu1) or (Ctsa and Glb1)

19. Beta-N-Acetylhexosaminidase A, Lysosomal
   2 h2o + keratan sulfate i, degradation product 24 => n-acetyl-d-glucosamine + proton + sulfate + keratan sulfate i, degradation product 26  (lysosome)
   Genes: Hexa or (Hexa and LOC100756663 and LOC100756951 and LOC100766960)

20. beta-galactosidase, lysosomal
   h2o + keratan sulfate i, degradation product 26 => d-galactose + keratan sulfate i, degradation product 27  (lysosome)
   Genes: (Ctsa and Glb1 and Galns and Neu1) or (Ctsa and Glb1)

21. Beta-N-Acetylhexosaminidase A, Lysosomal
   2 h2o + keratan sulfate i, degradation product 27 => n-acetyl-d-glucosamine + proton + sulfate + keratan sulfate i, degradation product 29  (lysosome)
   Genes: Hexa or (Hexa and LOC100756663 and LOC100756951 and LOC100766960)

22. beta-galactosidase, lysosomal
   h2o + keratan sulfate i, degradation product 29 => d-galactose + keratan sulfate i, degradation product 30  (lysosome)
   Genes: (Ctsa and Glb1 and Galns and Neu1) or (Ctsa and Glb1)

23. Beta-N-Acetylhexosaminidase A, Lysosomal
   2 h2o + keratan sulfate i, degradation product 30 => n-acetyl-d-glucosamine + proton + sulfate + keratan sulfate i, degradation product 32  (lysosome)
   Genes: Hexa or (Hexa and LOC100756663 and LOC100756951 and LOC100766960)

24. beta-galactosidase, lysosomal
   h2o + keratan sulfate i, degradation product 32 => d-galactose + keratan sulfate i, degradation product 33  (lysosome)
   Genes: (Ctsa and Glb1 and Galns and Neu1) or (Ctsa and Glb1)

25. Beta-N-Acetylhexosaminidase A, Lysosomal
   2 h2o + keratan sulfate i, degradation product 33 => n-acetyl-d-glucosamine + proton + sulfate + keratan sulfate i, degradation product 35  (lysosome)
   Genes: Hexa or (Hexa and LOC100756663 and LOC100756951 and LOC100766960)

26. beta-galactosidase, lysosomal
   h2o + keratan sulfate i, degradation product 35 => d-galactose + keratan sulfate i, degradation product 36  (lysosome)
   Genes: (Ctsa and Glb1 and Galns and Neu1) or (Ctsa and Glb1)

27. Beta-N-Acetylhexosaminidase A, Lysosomal
   2 h2o + keratan sulfate i, degradation product 36 => n-acetyl-d-glucosamine + proton + sulfate + keratan sulfate i, degradation product 38  (lysosome)
   Genes: Hexa or (Hexa and LOC100756663 and LOC100756951 and LOC100766960)

28. beta-galactosidase, lysosomal
   h2o + keratan sulfate i, degradation product 38 => d-galactose + keratan sulfate i, degradation product 39  (lysosome)
   Genes: (Ctsa and Glb1 and Galns and Neu1) or (Ctsa and Glb1)

29. beta-N-acetylhexosaminidase, lysosomal
   h2o + keratan sulfate i, degradation product 39 => n-acetyl-d-glucosamine + keratan sulfate i, degradation product 40  (lysosome)
   Genes: (Hexa and (LOC100756663 or LOC100756951 or LOC100766960)) or Hexa or LOC100756663 or LOC100756951 or LOC100766960

30. beta-galactosidase, lysosomal
   h2o + keratan sulfate i, degradation product 40 => d-galactose + keratan sulfate i, degradation product 41  (lysosome)
   Genes: (Ctsa and Glb1 and Galns and Neu1) or (Ctsa and Glb1)

31. beta-N-acetylhexosaminidase, lysosomal
   h2o + keratan sulfate i, degradation product 41 => n-acetyl-d-glucosamine + (alpha-d-mannosyl)2-beta-d-mannosyl-n-acetylglucosamine  (lysosome)
   Genes: (Hexa and (LOC100756663 or LOC100756951 or LOC100766960)) or Hexa or LOC100756663 or LOC100756951 or LOC100766960

32. galactose-6-sulfate sulfatase, lysosomal
   h2o + keratan sulfate ii (core 2-linked), degradation product 1 <=> proton + sulfate + keratan sulfate ii (core 2-linked), degradation product 2  (lysosome)
   Genes: Ctsa and Glb1 and Galns and Neu1

33. beta-galactosidase, lysosomal
   2 h2o + keratan sulfate ii (core 2-linked), degradation product 2 => 2 d-galactose + keratan sulfate ii (core 2-linked), degradation product 3  (lysosome)
   Genes: (Ctsa and Glb1 and Galns and Neu1) or (Ctsa and Glb1)

34. Beta-N-Acetylhexosaminidase A, Lysosomal
   2 h2o + keratan sulfate ii (core 2-linked), degradation product 3 => n-acetyl-d-glucosamine + proton + sulfate + keratan sulfate ii (core 2-linked), degradation product 5  (lysosome)
   Genes: Hexa or (Hexa and LOC100756663 and LOC100756951 and LOC100766960)

35. beta-galactosidase, lysosomal
   h2o + keratan sulfate ii (core 2-linked), degradation product 5 => d-galactose + keratan sulfate ii (core 2-linked), degradation product 6  (lysosome)
   Genes: (Ctsa and Glb1 and Galns and Neu1) or (Ctsa and Glb1)

36. Beta-N-Acetylhexosaminidase A, Lysosomal
   2 h2o + keratan sulfate ii (core 2-linked), degradation product 6 => n-acetyl-d-glucosamine + proton + sulfate + keratan sulfate ii (core 2-linked), degradation product 8  (lysosome)
   Genes: Hexa or (Hexa and LOC100756663 and LOC100756951 and LOC100766960)

37. beta-galactosidase, lysosomal
   h2o + keratan sulfate ii (core 2-linked), degradation product 8 => d-galactose + keratan sulfate ii (core 2-linked), degradation product 9  (lysosome)
   Genes: (Ctsa and Glb1 and Galns and Neu1) or (Ctsa and Glb1)

38. beta-N-acetylhexosaminidase, lysosomal
   h2o + keratan sulfate ii (core 2-linked), degradation product 9 => n-acetyl-d-glucosamine + f1alpha  (lysosome)
   Genes: (Hexa and (LOC100756663 or LOC100756951 or LOC100766960)) or Hexa or LOC100756663 or LOC100756951 or LOC100766960

39. beta-galactosidase, lysosomal
   h2o + f1alpha => d-galactose + core6 g  (lysosome)
   Genes: (Ctsa and Glb1 and Galns and Neu1) or (Ctsa and Glb1)

40. N-acetylglucosaminidase, lysosomal
   h2o + core6 g => n-acetyl-d-glucosamine + tn antigen g  (lysosome)

41. Alpha-N-Acetylgalactosaminidase
   proton + tn antigen g + udp c9h11n2o12p2 => protein-linked serine residue (glycosaminoglycan attachment site) + udp-n-acetyl-d-galactosamine  (lysosome)
   Genes: Naga

42. N-acetylgalactosaminidase, alpha-
   proton + tn antigen g + udp c9h11n2o12p2 => udp-n-acetyl-d-galactosamine + protein-linked serine or threonine residue (o-glycosylation site)  (lysosome)
   Genes: Naga

43. N-acetylglucosamine-6-sulfatase, lysosomal
   h2o + keratan sulfate ii (core 2-linked), degradation product 3 <=> proton + sulfate + keratan sulfate ii (core 2-linked), degradation product 4  (lysosome)
   Genes: Gns

44. beta-N-acetylhexosaminidase, lysosomal
   h2o + keratan sulfate ii (core 2-linked), degradation product 4 => n-acetyl-d-glucosamine + keratan sulfate ii (core 2-linked), degradation product 5  (lysosome)
   Genes: (Hexa and (LOC100756663 or LOC100756951 or LOC100766960)) or Hexa or LOC100756663 or LOC100756951 or LOC100766960

45. N-acetylglucosamine-6-sulfatase, lysosomal
   h2o + keratan sulfate ii (core 2-linked), degradation product 6 <=> proton + sulfate + keratan sulfate ii (core 2-linked), degradation product 7  (lysosome)
   Genes: Gns

46. beta-N-acetylhexosaminidase, lysosomal
   h2o + keratan sulfate ii (core 2-linked), degradation product 7 => n-acetyl-d-glucosamine + keratan sulfate ii (core 2-linked), degradation product 8  (lysosome)
   Genes: (Hexa and (LOC100756663 or LOC100756951 or LOC100766960)) or Hexa or LOC100756663 or LOC100756951 or LOC100766960

47. galactose-6-sulfate sulfatase, lysosomal
   h2o + keratan sulfate ii (core 4-linked), degradation product 1 <=> proton + sulfate + keratan sulfate ii (core 4-linked), degradation product 2  (lysosome)
   Genes: Ctsa and Glb1 and Galns and Neu1

48. beta-galactosidase, lysosomal
   2 h2o + keratan sulfate ii (core 4-linked), degradation product 2 => 2 d-galactose + keratan sulfate ii (core 4-linked), degradation product 3  (lysosome)
   Genes: (Ctsa and Glb1 and Galns and Neu1) or (Ctsa and Glb1)

49. Beta-N-Acetylhexosaminidase A, Lysosomal
   3 h2o + keratan sulfate ii (core 4-linked), degradation product 3 => 2 n-acetyl-d-glucosamine + proton + sulfate + keratan sulfate ii (core 2-linked), degradation product 5  (lysosome)
   Genes: Hexa or (Hexa and LOC100756663 and LOC100756951 and LOC100766960)

50. N-acetylglucosamine-6-sulfatase, lysosomal
   h2o + keratan sulfate ii (core 4-linked), degradation product 3 <=> proton + sulfate + keratan sulfate ii (core 4-linked), degradation product 4  (lysosome)
   Genes: Gns

51. beta-N-acetylhexosaminidase, lysosomal
   2 h2o + keratan sulfate ii (core 4-linked), degradation product 4 => 2 n-acetyl-d-glucosamine + keratan sulfate ii (core 2-linked), degradation product 5  (lysosome)
   Genes: (Hexa and (LOC100756663 or LOC100756951 or LOC100766960)) or Hexa or LOC100756663 or LOC100756951 or LOC100766960

52. N-acetylglucosamine-6-sulfatase, lysosomal
   h2o + keratan sulfate i, degradation product 36 => proton + sulfate + keratan sulfate i, degradation product 37  (lysosome)
   Genes: Gns

53. beta-N-acetylhexosaminidase, lysosomal
   h2o + keratan sulfate i, degradation product 37 => n-acetyl-d-glucosamine + keratan sulfate i, degradation product 38  (lysosome)
   Genes: (Hexa and (LOC100756663 or LOC100756951 or LOC100766960)) or Hexa or LOC100756663 or LOC100756951 or LOC100766960

54. N-acetylglucosamine-6-sulfatase, lysosomal
   h2o + keratan sulfate i, degradation product 33 => proton + sulfate + keratan sulfate i, degradation product 34  (lysosome)
   Genes: Gns

55. beta-N-acetylhexosaminidase, lysosomal
   h2o + keratan sulfate i, degradation product 34 => n-acetyl-d-glucosamine + keratan sulfate i, degradation product 35  (lysosome)
   Genes: (Hexa and (LOC100756663 or LOC100756951 or LOC100766960)) or Hexa or LOC100756663 or LOC100756951 or LOC100766960

56. N-acetylglucosamine-6-sulfatase, lysosomal
   h2o + keratan sulfate i, degradation product 30 => proton + sulfate + keratan sulfate i, degradation product 31  (lysosome)
   Genes: Gns

57. beta-N-acetylhexosaminidase, lysosomal
   h2o + keratan sulfate i, degradation product 31 => n-acetyl-d-glucosamine + keratan sulfate i, degradation product 32  (lysosome)
   Genes: (Hexa and (LOC100756663 or LOC100756951 or LOC100766960)) or Hexa or LOC100756663 or LOC100756951 or LOC100766960

58. N-acetylglucosamine-6-sulfatase, lysosomal
   h2o + keratan sulfate i, degradation product 27 => proton + sulfate + keratan sulfate i, degradation product 28  (lysosome)
   Genes: Gns

59. beta-N-acetylhexosaminidase, lysosomal
   h2o + keratan sulfate i, degradation product 28 => n-acetyl-d-glucosamine + keratan sulfate i, degradation product 29  (lysosome)
   Genes: (Hexa and (LOC100756663 or LOC100756951 or LOC100766960)) or Hexa or LOC100756663 or LOC100756951 or LOC100766960

60. N-acetylglucosamine-6-sulfatase, lysosomal
   h2o + keratan sulfate i, degradation product 24 => proton + sulfate + keratan sulfate i, degradation product 25  (lysosome)
   Genes: Gns

61. beta-N-acetylhexosaminidase, lysosomal
   h2o + keratan sulfate i, degradation product 25 => n-acetyl-d-glucosamine + keratan sulfate i, degradation product 26  (lysosome)
   Genes: (Hexa and (LOC100756663 or LOC100756951 or LOC100766960)) or Hexa or LOC100756663 or LOC100756951 or LOC100766960

62. N-acetylglucosamine-6-sulfatase, lysosomal
   h2o + keratan sulfate i, degradation product 21 => proton + sulfate + keratan sulfate i, degradation product 22  (lysosome)
   Genes: Gns

63. beta-N-acetylhexosaminidase, lysosomal
   h2o + keratan sulfate i, degradation product 22 => n-acetyl-d-glucosamine + keratan sulfate i, degradation product 23  (lysosome)
   Genes: (Hexa and (LOC100756663 or LOC100756951 or LOC100766960)) or Hexa or LOC100756663 or LOC100756951 or LOC100766960

64. N-acetylglucosamine-6-sulfatase, lysosomal
   h2o + keratan sulfate i, degradation product 18 => proton + sulfate + keratan sulfate i, degradation product 19  (lysosome)
   Genes: Gns

65. beta-N-acetylhexosaminidase, lysosomal
   h2o + keratan sulfate i, degradation product 19 => n-acetyl-d-glucosamine + keratan sulfate i, degradation product 20  (lysosome)
   Genes: (Hexa and (LOC100756663 or LOC100756951 or LOC100766960)) or Hexa or LOC100756663 or LOC100756951 or LOC100766960

66. N-acetylglucosamine-6-sulfatase, lysosomal
   h2o + keratan sulfate i, degradation product 15 => proton + sulfate + keratan sulfate i, degradation product 16  (lysosome)
   Genes: Gns

67. beta-N-acetylhexosaminidase, lysosomal
   h2o + keratan sulfate i, degradation product 16 => n-acetyl-d-glucosamine + keratan sulfate i, degradation product 17  (lysosome)
   Genes: (Hexa and (LOC100756663 or LOC100756951 or LOC100766960)) or Hexa or LOC100756663 or LOC100756951 or LOC100766960

68. N-acetylglucosamine-6-sulfatase, lysosomal
   h2o + keratan sulfate i, degradation product 12 => proton + sulfate + keratan sulfate i, degradation product 13  (lysosome)
   Genes: Gns

69. beta-N-acetylhexosaminidase, lysosomal
   h2o + keratan sulfate i, degradation product 13 => n-acetyl-d-glucosamine + keratan sulfate i, degradation product 14  (lysosome)
   Genes: (Hexa and (LOC100756663 or LOC100756951 or LOC100766960)) or Hexa or LOC100756663 or LOC100756951 or LOC100766960

70. N-acetylglucosamine-6-sulfatase, lysosomal
   h2o + keratan sulfate i, degradation product 9 => proton + sulfate + keratan sulfate i, degradation product 10  (lysosome)
   Genes: Gns

71. beta-N-acetylhexosaminidase, lysosomal
   h2o + keratan sulfate i, degradation product 10 => n-acetyl-d-glucosamine + keratan sulfate i, degradation product 11  (lysosome)
   Genes: (Hexa and (LOC100756663 or LOC100756951 or LOC100766960)) or Hexa or LOC100756663 or LOC100756951 or LOC100766960

72. N-acetylglucosamine-6-sulfatase, lysosomal
   h2o + keratan sulfate i, degradation product 6 => proton + sulfate + keratan sulfate i, degradation product 7  (lysosome)
   Genes: Gns

73. beta-N-acetylhexosaminidase, lysosomal
   2 h2o + keratan sulfate i, degradation product 7 => 2 n-acetyl-d-glucosamine + keratan sulfate i, degradation product 8  (lysosome)
   Genes: (Hexa and (LOC100756663 or LOC100756951 or LOC100766960)) or Hexa or LOC100756663 or LOC100756951 or LOC100766960

74. sialidase, lysosomal
   h2o + keratan sulfate ii (core 2-linked) => n-acetylneuraminate + keratan sulfate ii (core 2-linked), degradation product 1  (lysosome)
   Genes: Ctsa and Glb1 and Galns and Neu1

75. sialidase, lysosomal
   h2o + keratan sulfate ii (core 4-linked) => n-acetylneuraminate + keratan sulfate ii (core 4-linked), degradation product 1  (lysosome)
   Genes: Ctsa and Glb1 and Galns and Neu1

Genes: Naga, Hexa, LOC100756663, LOC100756951, LOC100766960, Fuca1, Ctsa, Glb1, Galns, Neu1, Aga, Gns